One subsystem of Path2Models BMID000000142678, a genome-scale metabolic model of Desulfovibrio hydrothermalis AM13 = DSM 14728: 2 reactions and 3 genes.
The model assigns no subsystems; reactions are grouped by the KEGG pathway of their KEGG reaction, so a group may be only a fragment of its pathway. Arrows are two-way because the pipeline did not curate directions.

1. L-tyrosine:2-oxoglutarate aminotransferase, EC 2.6.1.1, 2.6.1.5, 2.6.1.57, 2.6.1.9
   2-oxoglutarate + L-tyrosine zwitterion <-> 3-(4-hydroxyphenyl)pyruvate + L-glutamate  (intracellular)
   Genes: DESAM_20796 or DESAM_21103 or DESAM_20554

2. L-Tyrosine:oxygen oxidoreductase (deaminating), EC 1.4.3.2
   H(+) + H2O + dioxygen + L-tyrosine zwitterion <-> H(+) + NH4(+) + 3-(4-hydroxyphenyl)pyruvate + hydrogen peroxide  (intracellular)
   Genes: DESAM_20554 or DESAM_20796 or DESAM_21103

Genes: DESAM_20796, DESAM_21103, DESAM_20554

Subsystem: Isoquinoline alkaloid biosynthesis